# Cardiolipin Biosynthesis CL(a-13:0/i-20:0/i-15:0/i-18:0)[rac] (SMP0476984)

Organism: Homo sapiens
Category: Metabolite Pathway / Metabolic

## Reactions among these elements
1. Dihydroxyacetone phosphate + NADH => Glycerol 3-phosphate + NAD; catalyst: Glycerol-3-phosphate dehydrogenase [NAD(+)], cytoplasmic (GPD1)
2. Anteisotridecanoyl-CoA + Glycerol 3-phosphate => Coenzyme A + LysoPA(a-13:0/0:0); catalyst: Glycerol-3-phosphate acyltransferase (GPAM)
3. LysoPA(a-13:0/0:0) + Isoeicosanoyl-CoA => PA(a-13:0/i-20:0) + Coenzyme A; catalyst: 1-Acyl-sn-glycerol-3-phosphate acyltransferase epsilon (AGPAT5)
4. Cytidine triphosphate + PA(a-13:0/i-20:0) => Pyrophosphate + CDP-DG(a-13:0/i-20:0); catalyst: Phosphatidate cytidylyltransferase 2 (CDS2)
5. CDP-DG(a-13:0/i-20:0) + Glycerol 3-phosphate => PGP(a-13:0/i-20:0) + Cytidine monophosphate; catalyst: CDP-diacylglycerol--glycerol-3-phosphate 3-phosphatidyltransferase, mitochondrial (PGS1)

## Proteins
Glycerol-3-phosphate dehydrogenase [NAD(+)], cytoplasmic (GPD1, P21695); 1-Acyl-sn-glycerol-3-phosphate acyltransferase epsilon (AGPAT5, Q9NUQ2); Phosphatidate cytidylyltransferase 2 (CDS2, O95674); CDP-diacylglycerol--glycerol-3-phosphate 3-phosphatidyltransferase, mitochondrial (PGS1, Q32NB8); Phosphatidylglycerophosphatase and protein-tyrosine phosphatase 1 (PTPMT1, Q8WUK0); Cardiolipin synthase (CRLS1, Q9UJA2); Glycerol-3-phosphate acyltransferase

## Genes in the diagram
GPAM

## Metabolites
Anteisotridecanoyl-CoA; CDP-DG(a-13:0/i-20:0); CDP-DG(i-15:0/i-18:0); Coenzyme A; Cytidine monophosphate; Cytidine triphosphate; Dihydroxyacetone phosphate; Glycerol 3-phosphate; Hydrogen Ion; Isoeicosanoyl-CoA; LysoPA(a-13:0/0:0); NAD; NADH; PA(a-13:0/i-20:0); PG(16:0/16:0); PGP(a-13:0/i-20:0); Phosphate; Pyrophosphate; Water

## Summary
Cardiolipin (CL) is an important component of the inner mitochondrial membrane where it constitutes about 20% of the total lipid composition. It is essential for the optimal function of numerous enzymes that are involved in mitochondrial energy metabolism (Wikipedia). Cardiolipin biosynthesis occurs mainly in the mitochondria, but there also exists an alternative synthesis route for CDP-diacylglycerol that takes place in the endoplasmic reticulum. This second route may supplement this pathway. All membrane-localized enzymes are coloured dark green in the image. First, dihydroxyacetone phosphate (or glycerone phosphate) from glycolysis is used by the cytosolic enzyme glycerol-3-phosphate dehydrogenase [NAD(+)] to synthesize sn-glycerol 3-phosphate. Second, the mitochondrial outer membrane enzyme glycerol-3-phosphate acyltransferase esterifies an acyl-group to the sn-1 position of sn-glycerol 3-phosphate to form 1-acyl-sn-glycerol 3-phosphate (lysophosphatidic acid or LPA). Third, the enzyme 1-acyl-sn-glycerol-3-phosphate acyltransferase converts LPA into phosphatidic acid (PA or 1,2-diacyl-sn-glycerol 3-phosphate) by esterifying an acyl-group to the sn-2 position of the glycerol backbone. PA is then transferred to the inner mitochondrial membrane to continue cardiolipin synthesis. Fourth, magnesium-dependent phosphatidate cytidylyltransferase catalyzes the conversion of PA into CDP-diacylglycerol. Fifth, CDP-diacylglycerol--glycerol-3-phosphate 3-phosphatidyltransferase synthesizes phosphatidylglycerophosphate (PGP). Sixth, phosphatidylglycerophosphatase and protein-tyrosine phosphatase dephosphorylates PGP to form phosphatidylglycerol (PG). Last, cardiolipin synthase catalyzes the synthesis of cardiolipin by transferring a phosphatidyl group from a second CDP-diacylglycerol to PG. It requires a divalent metal cation cofactor.

## References
PMID 16678169, PMID 21173190, PMID 22409430, PMID 16460752, PMID 24549054, PMID 7772607, PMID 14702039, PMID 17974005